L-isoleucine biosynthesis I (from threonine) in an organism or community that the file does not name
Subsystem of output_orthofinder_from_HS (PaulineGHG/aucomana), a genome-scale metabolic model of an organism or community that the file does not name. It holds 5 reactions and 12 genes.

1. 2-aceto-2-hydroxy-butyrate synthase
   H+ + pyruvate + 2-oxobutanoate => (S)-2-aceto-2-hydroxybutanoate + CO2  (cytosol)
   Genes: (c4596) or (c0096) or (c4595) or (c0095) or (c4690) or (c4691)

2. ketol-acid reductoisomerase
   H+ + (S)-2-aceto-2-hydroxybutanoate + NADPH => (R)-2,3-dihydroxy-3-methylpentanoate + NADP+  (cytosol)
   Genes: c4696

3. 2,3-Dihydroxy-3-methylvalerate dehydratase
   (R)-2,3-dihydroxy-3-methylpentanoate => H2O + (3S)-3-methyl-2-oxopentanoate  (cytosol)
   Genes: c4693

4. branched-chain-amino-acid transaminase
   L-isoleucine + 2-oxoglutarate <=> L-glutamate + (3S)-3-methyl-2-oxopentanoate  (cytosol)
   Genes: c4692

5. L-serine ammonia-lyase
   L-threonine => (2Z)-2-aminobut-2-enoate + H2O + H+  (cytosol)
   Genes: (c4694) or (c3875) or (c3365)